One subsystem of SRR9220104.asm1 (Gibbons-Lab/2021_microbiome_course_data), a genome-scale metabolic model of an organism or community that the file does not name: 13 reactions and 17 genes.
The model file names no subsystems; reactions are grouped by the subsystem or pathway that their identifiers have in BiGG, VMH, KEGG or MetaCyc, so a group may be only a fragment of its pathway.

1. L-arginine transport via ABC system, EC 3.6.3.21
   L-Arginine [extracellular space] + ATP [cytosol] + H2O [cytosol] -> ADP [cytosol] + L-Arginine [cytosol] + H+ [cytosol] + Phosphate [cytosol]
   Genes: k141_441_231 or k141_442_224 or k141_442_225 or k141_442_566 or (k141_442_565 and k141_442_566) or (k141_442_225 and k141_442_564 and k141_442_566)

2. L-asparagine transport via ABC system
   L-Asparagine [extracellular space] + ATP [cytosol] + H2O [cytosol] -> ADP [cytosol] + L-Asparagine [cytosol] + H+ [cytosol] + Phosphate [cytosol]
   Genes: k141_441_231 or k141_442_224 or k141_442_225 or k141_442_566

3. Glycine transport via ABC system
   ATP [cytosol] + Glycine [extracellular space] + H2O [cytosol] -> ADP [cytosol] + Glycine [cytosol] + H+ [cytosol] + Phosphate [cytosol]
   Genes: k141_441_231 or k141_442_224 or k141_442_225 or k141_442_566

4. L-lysine transport via ABC system, EC 3.6.3.21
   ATP [cytosol] + H2O [cytosol] + L-Lysine [extracellular space] -> ADP [cytosol] + H+ [cytosol] + L-Lysine [cytosol] + Phosphate [cytosol]
   Genes: k141_441_231 or k141_442_224 or k141_442_225 or k141_442_566

5. NAabc
   ATP [cytosol] + H2O [cytosol] + Sodium [extracellular space] -> ADP [cytosol] + H+ [cytosol] + Sodium [cytosol] + Phosphate [cytosol]
   Genes: k141_442_581

6. NO3abc
   ATP [cytosol] + H2O [cytosol] + Nitrate [extracellular space] -> ADP [cytosol] + H+ [cytosol] + Nitrate [cytosol] + Phosphate [cytosol]
   Genes: k141_107_127 or k141_441_231

7. PHEabc
   ATP [cytosol] + H2O [cytosol] + L-Phenylalanine [extracellular space] -> ADP [cytosol] + H+ [cytosol] + L-Phenylalanine [cytosol] + Phosphate [cytosol]
   Genes: k141_441_231 or k141_442_224 or k141_442_225 or k141_442_566

8. PPATabc
   ATP [cytosol] + H2O [cytosol] + Phosphonate [extracellular space] -> ADP [cytosol] + H+ [cytosol] + Phosphate [cytosol] + Phosphonate [cytosol]
   Genes: k141_751_207 or k141_751_208

9. Raffinose transport via ABC system (import)
   ATP [cytosol] + H2O [cytosol] + Raffinose [extracellular space] -> ADP [cytosol] + H+ [cytosol] + Phosphate [cytosol] + Raffinose [cytosol]
   Genes: k141_751_271 and k141_751_272 and k141_751_273

10. L-serine transport via ABC system
   ATP [cytosol] + H2O [cytosol] + L-Serine [extracellular space] -> ADP [cytosol] + H+ [cytosol] + Phosphate [cytosol] + L-Serine [cytosol]
   Genes: k141_441_231 or k141_442_224 or k141_442_225 or k141_442_566

11. L-threonine transport via ABC system
   ATP [cytosol] + H2O [cytosol] + L-Threonine [extracellular space] -> ADP [cytosol] + H+ [cytosol] + Phosphate [cytosol] + L-Threonine [cytosol]
   Genes: k141_441_231 or k141_442_224 or k141_442_225 or k141_442_566 or (k141_335_64 and k141_335_65 and k141_335_66 and k141_335_67)

12. TRPabc
   ATP [cytosol] + H2O [cytosol] + L-Tryptophan [extracellular space] -> ADP [cytosol] + H+ [cytosol] + Phosphate [cytosol] + L-Tryptophan [cytosol]
   Genes: k141_441_231 or k141_442_224 or k141_442_225 or k141_442_566

13. TYRabc
   ATP [cytosol] + H2O [cytosol] + L-Tyrosine [extracellular space] -> ADP [cytosol] + H+ [cytosol] + Phosphate [cytosol] + L-Tyrosine [cytosol]
   Genes: k141_441_231 or k141_442_224 or k141_442_225 or k141_442_566

Genes: k141_441_231, k141_442_224, k141_442_225, k141_442_566, k141_442_565, k141_442_564, k141_442_581, k141_107_127, k141_751_207, k141_751_208, k141_751_271, k141_751_272, k141_751_273, k141_335_64, k141_335_65, k141_335_66, k141_335_67

Subsystem: ATP-driven transport